Lipopolysaccharide biosynthesis in Carnobacterium maltaromaticum
Subsystem of Carnobacterium_maltaromaticum_S41_bc36_testmultiplegenomes (TheMEMOLab/SalmonMicrobialGenomeAtlas_SMGA), a genome-scale metabolic model of Carnobacterium maltaromaticum. It holds 16 reactions and 2 genes.
The model file names no subsystems; reactions are grouped by the subsystem or pathway that their identifiers have in BiGG, VMH, KEGG or MetaCyc, so a group may be only a fragment of its pathway.

1. CTP 3 deoxy D manno octulosonate cytidylyltransferase, EC 2.7.7.38
   CTP + 3-Deoxy-D-manno-2-octulosonate -> H+ + Diphosphate + CMP-3-deoxy-D-manno-octulosonate  (cytosol)
   Genes: unknown gene

2. CMP 3 deoxy D manno oct 2 ulosonate lipid IVA 3 deoxy D manno oct 2 ulosonate transferase, EC 2.4.99.12
   CMP-3-deoxy-D-manno-octulosonate + 2,3,2'3'-Tetrakis(beta-hydroxymyristoyl)-D-glucosaminyl-1,6-beta-D-glucosamine 1,4'-bisphosphate -> H+ + CMP + KDO-lipid IV(A)  (cytosol)
   Genes: unknown gene

3. CMP 3 deoxy D manno oct 2 ulosonate KDO lipid IVA 3 deoxy D manno oct 2 ulosonate transferase, EC 2.4.99.13
   CMP-3-deoxy-D-manno-octulosonate + KDO-lipid IV(A) -> H+ + CMP + KDO(2)-lipid IV(A)  (cytosol)
   Genes: unknown gene

4. R05146, EC 2.3.1.-, 2.3.1.241
   KDO(2)-lipid IV(A) + Dodecanoyl-ACP (n-C12:0ACP) -> ACP + KDO(2)-lipid IV(A) with laurate  (cytosol)
   Genes: unknown gene

5. R05075, EC 2.3.1.-
   Myristoyl-ACP (n-C14:0ACP) + KDO(2)-lipid IV(A) with laurate -> ACP + KDO(2)-lipid (A)  (cytosol)
   Genes: unknown gene

6. D glycero beta D manno heptose 7 phosphate aldose ketose isomerase, EC 5.3.1.28
   Sedoheptulose 7-phosphate -> D-Glycero-D-manno-heptose 7-phosphate  (cytosol)
   Genes: unknown gene

7. ATP D glycero beta D manno heptose 7 phosphate 1 phosphotransferase, EC 2.7.1.167
   ATP + D-Glycero-D-manno-heptose 7-phosphate -> ADP + H+ + D-Glycero-D-manno-heptose 1,7-bisphosphate  (cytosol)
   Genes: unknown gene

8. D glycero beta D manno heptose 1 7 bisphosphate 7 phosphohydrolase, EC 3.1.3.82
   H2O + D-Glycero-D-manno-heptose 1,7-bisphosphate -> Phosphate + D-Glycero-D-manno-heptose 1-phosphate  (cytosol)
   Genes: unknown gene

9. ATP D glycero beta D manno heptose 1 phosphate adenylyltransferase, EC 2.7.7.70
   ATP + D-Glycero-D-manno-heptose 1-phosphate -> Diphosphate + ADP-D-glycero-D-manno-heptose  (cytosol)
   Genes: unknown gene

10. ADP D glycero D manno heptose 6 epimerase, EC 5.1.3.20
   ADP-D-glycero-D-manno-heptose -> ADP-L-glycero-D-manno-heptose  (cytosol)
   Genes: unknown gene

11. 3 Hydroxytetradecanoly acyl carrier protein UDP N acetyl glucosamine 3 O 3 hydroxytetradecanoyltransferase, EC 2.3.1.129
   H+ + UDP-N-acetyl-D-glucosamine + (R)-3-Hydroxytetradecanoyl-[acyl-carrier protein] -> UDP-3-O-(3-hydroxytetradecanoyl)-N-acetylglucosamine + ACP  (cytosol)
   Genes: Carnobacterium_maltaromaticum_S41_bc36__testmultiplegenomes.RAST.CDS.1703 or Carnobacterium_maltaromaticum_S41_bc36__testmultiplegenomes.RAST.CDS.2320

12. UDP 3 O 3R 3 hydroxymyristoyl N acetylglucosamine amidohydrolase, EC 3.5.1.108
   H2O + UDP-3-O-(3-hydroxytetradecanoyl)-N-acetylglucosamine -> Acetate + UDP-3-O-(3-hydroxytetradecanoyl)-D-glucosamine  (cytosol)
   Genes: unknown gene

13. 3R 3 hydroxymyristoyl acyl carrier protein UDP 3 O 3R 3 hydroxymyristoyl alpha D glucosamine N acetyltransferase, EC 2.3.1.191
   UDP-3-O-(3-hydroxytetradecanoyl)-D-glucosamine + (R)-3-Hydroxytetradecanoyl-[acyl-carrier protein] -> UDP-2,3-bis(3-hydroxytetradecanoyl)glucosamine + ACP  (cytosol)
   Genes: unknown gene

14. UDP 2 3 bis3R 3 hydroxymyristoyl alpha D glucosamine 2 3 bis3R 3 hydroxymyristoyl beta D glucosaminyl 1 phosphate phosphohydrolase, EC 3.6.1.54
   H2O + UDP-2,3-bis(3-hydroxytetradecanoyl)glucosamine -> 2 H+ + UMP + 2,3-Bis(3-hydroxytetradecanoyl)-beta-D-glucosaminyl 1-phosphate  (cytosol)
   Genes: unknown gene

15. UDP 2 3 bis3 hydroxytetradecanoylglucosamine 2 3 bis 3 hydroxytetradecanoyl alpha D glucosaminyl 1 phosphate 2 3 bis3 hydroxytetradecanoyl glucosaminyltransferase, EC 2.4.1.182
   UDP-2,3-bis(3-hydroxytetradecanoyl)glucosamine + 2,3-Bis(3-hydroxytetradecanoyl)-beta-D-glucosaminyl 1-phosphate -> UDP + Lipid A Disaccharide  (cytosol)
   Genes: unknown gene

16. ATP 2 3 2 3 tetrakis3 hydroxytetradecanoyl D glucosaminyl beta D 1 6 glucosaminyl alpha phosphate 4 O phosphotransferase, EC 2.7.1.130
   ATP + Lipid A Disaccharide -> ADP + H+ + 2,3,2'3'-Tetrakis(beta-hydroxymyristoyl)-D-glucosaminyl-1,6-beta-D-glucosamine 1,4'-bisphosphate  (cytosol)
   Genes: unknown gene